Mus musculus (SchroederLabWSU/ecMMU1868-TPS): Transport, mitochondrial (part 8 of 10)
Organism: Mus musculus
1583 reactions and 54 genes.

reaction | equation | compartment | EC | gene rule | PMID
S-Adenosyl-L-methionine reversible transport, mitochondrial | S-Adenosyl-L-Homocysteine [mitochondrion] + S-Adenosyl-L-Methionine [cytoplasm] + 21.3362 prot_A0A0N4SUT5 [cytoplasm] => S-Adenosyl-L-Homocysteine [cytoplasm] + S-Adenosyl-L-Methionine [mitochondrion] | several | - | Slc25a26 | -
S Adenosyl L methionine reversible transport  mitochondrial (reversible) | S-Adenosyl-L-Methionine [mitochondrion] => S-Adenosyl-L-Methionine [cytoplasm] | several | - | - | -
S Adenosyl L methionine reversible transport  mitochondrial | S-Adenosyl-L-Methionine [cytoplasm] => S-Adenosyl-L-Methionine [mitochondrion] | several | - | - | -
Dicarboxylate/tricarboxylate carrier (akg:cit), mitochondrial | 2-Oxoglutarate [cytoplasm] + Citrate [mitochondrion] + 0.0811782 prot_F6VVY4 [cytoplasm] => 2-Oxoglutarate [mitochondrion] + Citrate [cytoplasm] | several | - | Slc25a1 | -
Dicarboxylate/tricarboxylate carrier (akg:cit), mitochondrial (reversible) | 2-Oxoglutarate [mitochondrion] + Citrate [cytoplasm] + 0.0811782 prot_F6VVY4 [cytoplasm] => 2-Oxoglutarate [cytoplasm] + Citrate [mitochondrion] | several | - | Slc25a1 | -
Dicarboxylate/tricarboxylate carrier (mal:akg), mitochondrial (reversible) | 2-Oxoglutarate [cytoplasm] + (S)-Malate [mitochondrion] + 50.0396 prot_Q5SX53 [cytoplasm] => 2-Oxoglutarate [mitochondrion] + (S)-Malate [cytoplasm] | several | - | Slc25a11 | -
Dicarboxylate/tricarboxylate carrier (mal:akg), mitochondrial | 2-Oxoglutarate [mitochondrion] + (S)-Malate [cytoplasm] + 50.0396 prot_Q5SX53 [cytoplasm] => 2-Oxoglutarate [cytoplasm] + (S)-Malate [mitochondrion] | several | - | Slc25a11 | -
Dicarboxylate/tricarboxylate carrier (mal:akg), mitochondrial (reversible) | 2-Oxoglutarate [cytoplasm] + (S)-Malate [mitochondrion] + 12.5925 prot_Q9QZD8 [cytoplasm] => 2-Oxoglutarate [mitochondrion] + (S)-Malate [cytoplasm] | several | - | Slc25a10 | -
Dicarboxylate/tricarboxylate carrier (mal:akg), mitochondrial | 2-Oxoglutarate [mitochondrion] + (S)-Malate [cytoplasm] + 12.5925 prot_Q9QZD8 [cytoplasm] => 2-Oxoglutarate [cytoplasm] + (S)-Malate [mitochondrion] | several | - | Slc25a10 | -
Mitochondrial Carrier (MC) TCDB:2.A.29.2.2 | 2-Oxoglutarate [cytoplasm] + 12.5925 prot_Q9QZD8 [cytoplasm] + Succinate [mitochondrion] => 2-Oxoglutarate [mitochondrion] + Succinate [cytoplasm] | several | - | Slc25a10 | -
Mitochondrial Carrier (MC) TCDB:2.A.29.2.2 (reversible) | 2-Oxoglutarate [mitochondrion] + 12.5925 prot_Q9QZD8 [cytoplasm] + Succinate [cytoplasm] => 2-Oxoglutarate [cytoplasm] + Succinate [mitochondrion] | several | - | Slc25a10 | -
Mitochondrial Carrier (MC) TCDB:2.A.29.7.2 | Cis-Aconitate [mitochondrion] + 2-Oxoglutarate [cytoplasm] + 0.00620294 prot_F6VVY4 [cytoplasm] => Cis-Aconitate [cytoplasm] + 2-Oxoglutarate [mitochondrion] | several | - | Slc25a1 | -
Mitochondrial Carrier (MC) TCDB:2.A.29.7.2 | Cis-Aconitate [cytoplasm] + Citrate [mitochondrion] + 0.00620294 prot_F6VVY4 [cytoplasm] => Cis-Aconitate [mitochondrion] + Citrate [cytoplasm] | several | - | Slc25a1 | -
Mitochondrial Carrier (MC) TCDB:2.A.29.7.2 (reversible) | Cis-Aconitate [mitochondrion] + Citrate [cytoplasm] + 0.00620294 prot_F6VVY4 [cytoplasm] => Cis-Aconitate [cytoplasm] + Citrate [mitochondrion] | several | - | Slc25a1 | -
Mitochondrial Carrier (MC) TCDB:2.A.29.7.2 | Cis-Aconitate [cytoplasm] + Isocitric Acid [mitochondrion] + 0.00620294 prot_F6VVY4 [cytoplasm] => Cis-Aconitate [mitochondrion] + Isocitric Acid [cytoplasm] | several | - | Slc25a1 | -
Mitochondrial Carrier (MC) TCDB:2.A.29.7.2 (reversible) | Cis-Aconitate [mitochondrion] + Isocitric Acid [cytoplasm] + 0.00620294 prot_F6VVY4 [cytoplasm] => Cis-Aconitate [cytoplasm] + Isocitric Acid [mitochondrion] | several | - | Slc25a1 | -
Mitochondrial Carrier (MC) TCDB:2.A.29.7.2 (reversible) | Cis-Aconitate [cytoplasm] + 2-Oxoglutarate [mitochondrion] + 0.00620294 prot_F6VVY4 [cytoplasm] => Cis-Aconitate [mitochondrion] + 2-Oxoglutarate [cytoplasm] | several | - | Slc25a1 | -
Mitochondrial Carrier (MC) TCDB:2.A.29.7.2 | Cis-Aconitate [mitochondrion] + 0.00620294 prot_F6VVY4 [cytoplasm] + Succinate [cytoplasm] => Cis-Aconitate [cytoplasm] + Succinate [mitochondrion] | several | - | Slc25a1 | -
Mitochondrial Carrier (MC) TCDB:2.A.29.7.2 (reversible) | Cis-Aconitate [cytoplasm] + 0.00620294 prot_F6VVY4 [cytoplasm] + Succinate [mitochondrion] => Cis-Aconitate [mitochondrion] + Succinate [cytoplasm] | several | - | Slc25a1 | -
Mitochondrial Carrier (MC) TCDB:2.A.29.7.2 | Cis-Aconitate [mitochondrion] + (S)-Malate [cytoplasm] + 0.00620294 prot_F6VVY4 [cytoplasm] => Cis-Aconitate [cytoplasm] + (S)-Malate [mitochondrion] | several | - | Slc25a1 | -
Mitochondrial Carrier (MC) TCDB:2.A.29.7.2 (reversible) | Cis-Aconitate [cytoplasm] + (S)-Malate [mitochondrion] + 0.00620294 prot_F6VVY4 [cytoplasm] => Cis-Aconitate [mitochondrion] + (S)-Malate [cytoplasm] | several | - | Slc25a1 | -
Mitochondrial Carrier (MC) TCDB:2.A.29.7.2 | Cis-Aconitate [mitochondrion] + Oxalate [cytoplasm] + 0.00620294 prot_F6VVY4 [cytoplasm] => Cis-Aconitate [cytoplasm] + Oxalate [mitochondrion] | several | - | Slc25a1 | -
Mitochondrial Carrier (MC) TCDB:2.A.29.7.2 (reversible) | Cis-Aconitate [cytoplasm] + Oxalate [mitochondrion] + 0.00620294 prot_F6VVY4 [cytoplasm] => Cis-Aconitate [mitochondrion] + Oxalate [cytoplasm] | several | - | Slc25a1 | -
Mitochondrial Carrier (MC) TCDB:2.A.29.7.2 | Cis-Aconitate [mitochondrion] + Phosphoenolpyruvate [cytoplasm] + 0.00620294 prot_F6VVY4 [cytoplasm] => Cis-Aconitate [cytoplasm] + Phosphoenolpyruvate [mitochondrion] | several | - | Slc25a1 | -
Mitochondrial Carrier (MC) TCDB:2.A.29.7.2 | Cis-Aconitate [cytoplasm] + 2-Oxoglutarate [mitochondrion] + Proton [cytoplasm] + 0.00620294 prot_F6VVY4 [cytoplasm] => Cis-Aconitate [mitochondrion] + 2-Oxoglutarate [cytoplasm] + Proton [mitochondrion] | several | - | Slc25a1 | -
Mitochondrial Carrier (MC) TCDB:2.A.29.2.7 | 2-Oxoglutarate [cytoplasm] + Orthophosphate [mitochondrion] + 12.5925 prot_Q9QZD8 [cytoplasm] => 2-Oxoglutarate [mitochondrion] + Orthophosphate [cytoplasm] | several | - | Slc25a10 | -
Mitochondrial Carrier (MC) TCDB:2.A.29.7.2 | 2-Oxoglutarate [mitochondrion] + Citrate [cytoplasm] + Proton [cytoplasm] + 0.0811782 prot_F6VVY4 [cytoplasm] => 2-Oxoglutarate [cytoplasm] + Citrate [mitochondrion] + Proton [mitochondrion] | several | - | Slc25a1 | -
Mitochondrial Carrier (MC) TCDB:2.A.29.2.1 (reversible) | 2-Oxoglutarate [cytoplasm] + Reduced Glutathione [mitochondrion] + 2.9169 prot_Q5SX53 [cytoplasm] => 2-Oxoglutarate [mitochondrion] + Reduced Glutathione [cytoplasm] | several | - | Slc25a11 | -
Mitochondrial Carrier (MC) TCDB:2.A.29.7.2 | 2-Oxoglutarate [mitochondrion] + Proton [cytoplasm] + Isocitric Acid [cytoplasm] + 0.081888 prot_F6VVY4 [cytoplasm] => 2-Oxoglutarate [cytoplasm] + Proton [mitochondrion] + Isocitric Acid [mitochondrion] | several | - | Slc25a1 | -
Citrate transport  mitochondrial | Citrate [cytoplasm] + Isocitric Acid [mitochondrion] + 0.0811782 prot_F6VVY4 [cytoplasm] => Citrate [mitochondrion] + Isocitric Acid [cytoplasm] | several | - | Slc25a1 | -
Citrate transport  mitochondrial (reversible) | Citrate [mitochondrion] + (S)-Malate [cytoplasm] + 0.0811782 prot_F6VVY4 [cytoplasm] => Citrate [cytoplasm] + (S)-Malate [mitochondrion] | several | - | Slc25a1 | -
Citrate transport  mitochondrial | Citrate [cytoplasm] + (S)-Malate [mitochondrion] + 0.0811782 prot_F6VVY4 [cytoplasm] => Citrate [mitochondrion] + (S)-Malate [cytoplasm] | several | - | Slc25a1 | -
Citrate transport  mitochondrial (reversible) | Citrate [mitochondrion] + Phosphoenolpyruvate [cytoplasm] + 0.0811782 prot_F6VVY4 [cytoplasm] => Citrate [cytoplasm] + Phosphoenolpyruvate [mitochondrion] | several | - | Slc25a1 | -
Citrate transport  mitochondrial | Citrate [cytoplasm] + Phosphoenolpyruvate [mitochondrion] + 0.0811782 prot_F6VVY4 [cytoplasm] => Citrate [mitochondrion] + Phosphoenolpyruvate [cytoplasm] | several | - | Slc25a1 | -
Citrate transport  mitochondrial (reversible) | Citrate [mitochondrion] + Isocitric Acid [cytoplasm] + 0.0811782 prot_F6VVY4 [cytoplasm] => Citrate [cytoplasm] + Isocitric Acid [mitochondrion] | several | - | Slc25a1 | -
HMR 4964 | Citrate [cytoplasm] + Proton [cytoplasm] + (S)-Malate [mitochondrion] + 0.0811782 prot_F6VVY4 [cytoplasm] => Citrate [mitochondrion] + Proton [mitochondrion] + (S)-Malate [cytoplasm] | several | - | Slc25a1 | -
HMR 4957 | Citrate [mitochondrion] => Citrate [cytoplasm] | several | - | - | -
Mitochondrial Carrier (MC) TCDB:2.A.29.7.2 | Citrate [cytoplasm] + 0.0811782 prot_F6VVY4 [cytoplasm] + Succinate [mitochondrion] => Citrate [mitochondrion] + Succinate [cytoplasm] | several | - | Slc25a1 | -
Mitochondrial Carrier (MC) TCDB:2.A.29.7.2 (reversible) | Citrate [mitochondrion] + 0.0811782 prot_F6VVY4 [cytoplasm] + Succinate [cytoplasm] => Citrate [cytoplasm] + Succinate [mitochondrion] | several | - | Slc25a1 | -
Mitochondrial Carrier (MC) TCDB:2.A.29.7.2 (reversible) | Citrate [cytoplasm] + Oxalate [mitochondrion] + 0.0811782 prot_F6VVY4 [cytoplasm] => Citrate [mitochondrion] + Oxalate [cytoplasm] | several | - | Slc25a1 | -
Mitochondrial Carrier (MC) TCDB:2.A.29.7.2 | Citrate [mitochondrion] + Oxalate [cytoplasm] + 0.0811782 prot_F6VVY4 [cytoplasm] => Citrate [cytoplasm] + Oxalate [mitochondrion] | several | - | Slc25a1 | -
Mitochondrial Carrier (MC) TCDB:2.A.29.7.2 | Citrate [cytoplasm] + Proton [cytoplasm] + 0.0811782 prot_F6VVY4 [cytoplasm] + Succinate [mitochondrion] => Citrate [mitochondrion] + Proton [mitochondrion] + Succinate [cytoplasm] | several | - | Slc25a1 | -
Succinate transport  mitochondrial | Orthophosphate [mitochondrion] + 25.5132 prot_Q9QZD8 [cytoplasm] + Succinate [cytoplasm] => Orthophosphate [cytoplasm] + Succinate [mitochondrion] | several | - | Slc25a10 | -
Succinate transport  mitochondrial (reversible) | Orthophosphate [cytoplasm] + 25.5132 prot_Q9QZD8 [cytoplasm] + Succinate [mitochondrion] => Orthophosphate [mitochondrion] + Succinate [cytoplasm] | several | - | Slc25a10 | -
Succinate fumarate transport  mitochondrial | Fumarate [mitochondrion] + 2.18913 prot_Q9QZD8 [cytoplasm] + Succinate [cytoplasm] => Fumarate [cytoplasm] + Succinate [mitochondrion] | several | - | Slc25a10 | -
Fumarate:sulfite antiport, mitochondrial | Fumarate [cytoplasm] + 2.18913 prot_Q9QZD8 [cytoplasm] + Sulfite [mitochondrion] => Fumarate [mitochondrion] + Sulfite [cytoplasm] | several | - | Slc25a10 | -
Fumarate:sulfite antiport, mitochondrial (reversible) | Fumarate [mitochondrion] + 2.18913 prot_Q9QZD8 [cytoplasm] + Sulfite [cytoplasm] => Fumarate [cytoplasm] + Sulfite [mitochondrion] | several | - | Slc25a10 | -
Fumarate:sulfate antiport, mitochondrial | Fumarate [cytoplasm] + 2.18913 prot_Q9QZD8 [cytoplasm] + Sulfate [mitochondrion] => Fumarate [mitochondrion] + Sulfate [cytoplasm] | several | - | Slc25a10 | -
Fumarate:sulfate antiport, mitochondrial (reversible) | Fumarate [mitochondrion] + 2.18913 prot_Q9QZD8 [cytoplasm] + Sulfate [cytoplasm] => Fumarate [cytoplasm] + Sulfate [mitochondrion] | several | - | Slc25a10 | -
Fumarate:thiosulfate antiport, mitochondrial | Fumarate [cytoplasm] + 2.18913 prot_Q9QZD8 [cytoplasm] + Thiosulfate [mitochondrion] => Fumarate [mitochondrion] + Thiosulfate [cytoplasm] | several | - | Slc25a10 | -
Fumarate:thiosulfate antiport, mitochondrial (reversible) | Fumarate [mitochondrion] + 2.18913 prot_Q9QZD8 [cytoplasm] + Thiosulfate [cytoplasm] => Fumarate [cytoplasm] + Thiosulfate [mitochondrion] | several | - | Slc25a10 | -
Fumarate transport, mitochondrial | Fumarate [cytoplasm] + Orthophosphate [mitochondrion] + 2.18913 prot_Q9QZD8 [cytoplasm] => Fumarate [mitochondrion] + Orthophosphate [cytoplasm] | several | - | Slc25a10 | -
Fumarate transport, mitochondrial (reversible) | Fumarate [mitochondrion] + Orthophosphate [cytoplasm] + 2.18913 prot_Q9QZD8 [cytoplasm] => Fumarate [cytoplasm] + Orthophosphate [mitochondrion] | several | - | Slc25a10 | -
Succinate fumarate transport  mitochondrial (reversible) | Fumarate [cytoplasm] + 2.18913 prot_Q9QZD8 [cytoplasm] + Succinate [mitochondrion] => Fumarate [mitochondrion] + Succinate [cytoplasm] | several | - | Slc25a10 | -
Mitochondrial Carrier (MC) TCDB:2.A.29.2.2 (reversible) | Fumarate [mitochondrion] + (S)-Malate [cytoplasm] + 2.18913 prot_Q9QZD8 [cytoplasm] => Fumarate [cytoplasm] + (S)-Malate [mitochondrion] | several | - | Slc25a10 | -
Mitochondrial Carrier (MC) TCDB:2.A.29.2.2 | Fumarate [cytoplasm] + (S)-Malate [mitochondrion] + 2.18913 prot_Q9QZD8 [cytoplasm] => Fumarate [mitochondrion] + (S)-Malate [cytoplasm] | several | - | Slc25a10 | -
Dicarboxylate/tricarboxylate carrier (mal:icit), mitochondrial | Isocitric Acid [mitochondrion] + (S)-Malate [cytoplasm] + 0.258558 prot_F6VVY4 [cytoplasm] => Isocitric Acid [cytoplasm] + (S)-Malate [mitochondrion] | several | - | Slc25a1 | -
Dicarboxylate/tricarboxylate carrier (mal:icit), mitochondrial (reversible) | Isocitric Acid [cytoplasm] + (S)-Malate [mitochondrion] + 0.258558 prot_F6VVY4 [cytoplasm] => Isocitric Acid [mitochondrion] + (S)-Malate [cytoplasm] | several | - | Slc25a1 | -
Mitochondrial Carrier (MC) TCDB:2.A.29.7.2 | Isocitric Acid [mitochondrion] + 0.258558 prot_F6VVY4 [cytoplasm] + Succinate [cytoplasm] => Isocitric Acid [cytoplasm] + Succinate [mitochondrion] | several | - | Slc25a1 | -
Mitochondrial Carrier (MC) TCDB:2.A.29.7.2 (reversible) | Isocitric Acid [cytoplasm] + 0.258558 prot_F6VVY4 [cytoplasm] + Succinate [mitochondrion] => Isocitric Acid [mitochondrion] + Succinate [cytoplasm] | several | - | Slc25a1 | -
Mitochondrial Carrier (MC) TCDB:2.A.29.7.2 | Isocitric Acid [mitochondrion] + Oxalate [cytoplasm] + 0.258558 prot_F6VVY4 [cytoplasm] => Isocitric Acid [cytoplasm] + Oxalate [mitochondrion] | several | - | Slc25a1 | -
Mitochondrial Carrier (MC) TCDB:2.A.29.7.2 (reversible) | Isocitric Acid [cytoplasm] + Oxalate [mitochondrion] + 0.258558 prot_F6VVY4 [cytoplasm] => Isocitric Acid [mitochondrion] + Oxalate [cytoplasm] | several | - | Slc25a1 | -
Mitochondrial Carrier (MC) TCDB:2.A.29.7.2 | Isocitric Acid [mitochondrion] + Phosphoenolpyruvate [cytoplasm] + 0.197738 prot_F6VVY4 [cytoplasm] => Isocitric Acid [cytoplasm] + Phosphoenolpyruvate [mitochondrion] | several | - | Slc25a1 | -
Mitochondrial Carrier (MC) TCDB:2.A.29.7.2 | Proton [cytoplasm] + Isocitric Acid [cytoplasm] + 0.258558 prot_F6VVY4 [cytoplasm] + Succinate [mitochondrion] => Proton [mitochondrion] + Isocitric Acid [mitochondrion] + Succinate [cytoplasm] | several | - | Slc25a1 | -
Mitochondrial Carrier (MC) TCDB:2.A.29.2.2 | 25.5132 prot_Q9QZD8 [cytoplasm] + Sulfate [mitochondrion] + Succinate [cytoplasm] => Sulfate [cytoplasm] + Succinate [mitochondrion] | several | - | Slc25a10 | -
Malate:sulfate antiport, mitochondrial (reversible) | (S)-Malate [mitochondrion] + 599.301 prot_Q9QZD8 [cytoplasm] + Sulfate [cytoplasm] => (S)-Malate [cytoplasm] + Sulfate [mitochondrion] | several | - | Slc25a10 | -
Dicarboxylate/tricarboxylate carrier (mal:oaa), mitochondrial (reversible) | (S)-Malate [cytoplasm] + Oxaloacetate [mitochondrion] => (S)-Malate [mitochondrion] + Oxaloacetate [cytoplasm] | several | - | - | -
Dicarboxylate/tricarboxylate carrier (mal:oaa), mitochondrial | (S)-Malate [mitochondrion] + Oxaloacetate [cytoplasm] => (S)-Malate [cytoplasm] + Oxaloacetate [mitochondrion] | several | - | - | -
Malate:sulfite antiport, mitochondrial | (S)-Malate [cytoplasm] + 4.33059 prot_Q9QZD8 [cytoplasm] + Sulfite [mitochondrion] => (S)-Malate [mitochondrion] + Sulfite [cytoplasm] | several | - | Slc25a10 | -
Malate:sulfite antiport, mitochondrial (reversible) | (S)-Malate [mitochondrion] + 4.33059 prot_Q9QZD8 [cytoplasm] + Sulfite [cytoplasm] => (S)-Malate [cytoplasm] + Sulfite [mitochondrion] | several | - | Slc25a10 | -
Malate:sulfate antiport, mitochondrial | (S)-Malate [cytoplasm] + 599.301 prot_Q9QZD8 [cytoplasm] + Sulfate [mitochondrion] => (S)-Malate [mitochondrion] + Sulfate [cytoplasm] | several | - | Slc25a10 | -
Malate:thiosulfate antiport, mitochondrial (reversible) | (S)-Malate [mitochondrion] + 599.301 prot_Q9QZD8 [cytoplasm] + Thiosulfate [cytoplasm] => (S)-Malate [cytoplasm] + Thiosulfate [mitochondrion] | several | - | Slc25a10 | -
Malate:thiosulfate antiport, mitochondrial | (S)-Malate [cytoplasm] + 599.301 prot_Q9QZD8 [cytoplasm] + Thiosulfate [mitochondrion] => (S)-Malate [mitochondrion] + Thiosulfate [cytoplasm] | several | - | Slc25a10 | -
Malate transport  mitochondrial (reversible) | (S)-Malate [mitochondrion] + Orthophosphate [cytoplasm] + 599.301 prot_Q9QZD8 [cytoplasm] => (S)-Malate [cytoplasm] + Orthophosphate [mitochondrion] | several | - | Slc25a10 | -
Malate transport  mitochondrial | (S)-Malate [cytoplasm] + Orthophosphate [mitochondrion] + 599.301 prot_Q9QZD8 [cytoplasm] => (S)-Malate [mitochondrion] + Orthophosphate [cytoplasm] | several | - | Slc25a10 | -
Mitochondrial Carrier (MC) TCDB:2.A.29.7.2 | Proton [cytoplasm] + Isocitric Acid [cytoplasm] + (S)-Malate [mitochondrion] + 0.258558 prot_F6VVY4 [cytoplasm] => Proton [mitochondrion] + Isocitric Acid [mitochondrion] + (S)-Malate [cytoplasm] | several | - | Slc25a1 | -
Mitochondrial Carrier (MC) TCDB:2.A.29.7.2 | Cis-Aconitate [cytoplasm] + Proton [cytoplasm] + (S)-Malate [mitochondrion] + 0.00620294 prot_F6VVY4 [cytoplasm] => Cis-Aconitate [mitochondrion] + Proton [mitochondrion] + (S)-Malate [cytoplasm] | several | - | Slc25a1 | -
Mitochondrial Carrier (MC) TCDB:2.A.29.2.2 (reversible) | 25.5132 prot_Q9QZD8 [cytoplasm] + Sulfate [cytoplasm] + Succinate [mitochondrion] => Sulfate [mitochondrion] + Succinate [cytoplasm] | several | - | Slc25a10 | -
Mitochondrial Carrier (MC) TCDB:2.A.29.2.2 | Malonate [cytoplasm] + 22024.3 prot_Q9QZD8 [cytoplasm] + Sulfate [mitochondrion] => Malonate [mitochondrion] + Sulfate [cytoplasm] | several | - | Slc25a10 | -
Mitochondrial Carrier (MC) TCDB:2.A.29.2.2 (reversible) | Malonate [mitochondrion] + Orthophosphate [cytoplasm] + 22024.3 prot_Q9QZD8 [cytoplasm] => Malonate [cytoplasm] + Orthophosphate [mitochondrion] | several | - | Slc25a10 | -
Mitochondrial Carrier (MC) TCDB:2.A.29.2.2 | Malonate [cytoplasm] + Orthophosphate [mitochondrion] + 22024.3 prot_Q9QZD8 [cytoplasm] => Malonate [mitochondrion] + Orthophosphate [cytoplasm] | several | - | Slc25a10 | -
Mitochondrial Carrier (MC) TCDB:2.A.29.2.2 (reversible) | Malonate [mitochondrion] + 22024.3 prot_Q9QZD8 [cytoplasm] + Sulfate [cytoplasm] => Malonate [cytoplasm] + Sulfate [mitochondrion] | several | - | Slc25a10 | -
Mitochondrial Carrier (MC) TCDB:2.A.29.2.2 | Malonate [cytoplasm] + 4.33059 prot_Q9QZD8 [cytoplasm] + Sulfite [mitochondrion] => Malonate [mitochondrion] + Sulfite [cytoplasm] | several | - | Slc25a10 | -
Mitochondrial Carrier (MC) TCDB:2.A.29.2.2 (reversible) | Malonate [mitochondrion] + 4.33059 prot_Q9QZD8 [cytoplasm] + Sulfite [cytoplasm] => Malonate [cytoplasm] + Sulfite [mitochondrion] | several | - | Slc25a10 | -
Mitochondrial Carrier (MC) TCDB:2.A.29.2.2 | 4.33059 prot_Q9QZD8 [cytoplasm] + Sulfite [mitochondrion] + Succinate [cytoplasm] => Sulfite [cytoplasm] + Succinate [mitochondrion] | several | - | Slc25a10 | -
Mitochondrial Carrier (MC) TCDB:2.A.29.2.2 (reversible) | 4.33059 prot_Q9QZD8 [cytoplasm] + Sulfite [cytoplasm] + Succinate [mitochondrion] => Sulfite [mitochondrion] + Succinate [cytoplasm] | several | - | Slc25a10 | -
Mitochondrial Carrier (MC) TCDB:2.A.29.7.2 | Cis-Aconitate [cytoplasm] + Proton [cytoplasm] + 0.00620294 prot_F6VVY4 [cytoplasm] + Succinate [mitochondrion] => Cis-Aconitate [mitochondrion] + Proton [mitochondrion] + Succinate [cytoplasm] | several | - | Slc25a1 | -
Mitochondrial Carrier (MC) TCDB:2.A.29.7.2 | Proton [cytoplasm] + Isocitric Acid [cytoplasm] + Oxalate [mitochondrion] + 0.258558 prot_F6VVY4 [cytoplasm] => Proton [mitochondrion] + Isocitric Acid [mitochondrion] + Oxalate [cytoplasm] | several | - | Slc25a1 | -
Mitochondrial Carrier (MC) TCDB:2.A.29.2.7 | Oxalate [cytoplasm] + Orthophosphate [mitochondrion] + 29.9854 prot_Q9QZD8 [cytoplasm] => Oxalate [mitochondrion] + Orthophosphate [cytoplasm] | several | - | Slc25a10 | -
Mitochondrial Carrier (MC) TCDB:2.A.29.7.2 | Citrate [cytoplasm] + Proton [cytoplasm] + Oxalate [mitochondrion] + 0.0811782 prot_F6VVY4 [cytoplasm] => Citrate [mitochondrion] + Proton [mitochondrion] + Oxalate [cytoplasm] | several | - | Slc25a1 | -
Mitochondrial Carrier (MC) TCDB:2.A.29.7.2 | Cis-Aconitate [cytoplasm] + Proton [cytoplasm] + Oxalate [mitochondrion] + 0.00620294 prot_F6VVY4 [cytoplasm] => Cis-Aconitate [mitochondrion] + Proton [mitochondrion] + Oxalate [cytoplasm] | several | - | Slc25a1 | -
Mitochondrial Carrier (MC) TCDB:2.A.29.2.7 (reversible) | Oxalate [mitochondrion] + Orthophosphate [cytoplasm] + 29.9854 prot_Q9QZD8 [cytoplasm] => Oxalate [cytoplasm] + Orthophosphate [mitochondrion] | several | - | Slc25a10 | -
Mitochondrial Carrier (MC) TCDB:2.A.29.2.1 | 2-Oxoglutarate [mitochondrion] + Reduced Glutathione [cytoplasm] + 2.9169 prot_Q5SX53 [cytoplasm] => 2-Oxoglutarate [cytoplasm] + Reduced Glutathione [mitochondrion] | several | - | Slc25a11 | -
Mitochondrial Carrier (MC) TCDB:2.A.29.2.7 (reversible) | Reduced Glutathione [mitochondrion] + Orthophosphate [cytoplasm] + 1.69797 prot_Q9QZD8 [cytoplasm] => Reduced Glutathione [cytoplasm] + Orthophosphate [mitochondrion] | several | - | Slc25a10 | -
Mitochondrial Carrier (MC) TCDB:2.A.29.2.7 | Reduced Glutathione [cytoplasm] + Orthophosphate [mitochondrion] + 1.69797 prot_Q9QZD8 [cytoplasm] => Reduced Glutathione [mitochondrion] + Orthophosphate [cytoplasm] | several | - | Slc25a10 | -
Aldosterone intracellular transport | Aldosterone [cytoplasm] => Aldosterone [mitochondrion] | several | - | - | -
Aldosterone intracellular transport (reversible) | Aldosterone [mitochondrion] => Aldosterone [cytoplasm] | several | - | - | -
Arginine mitochondrial transport via ornithine carrier | L-Arginine [cytoplasm] + Proton [mitochondrion] + 3.36799 prot_Q99ML6 [cytoplasm] => L-Arginine [mitochondrion] + Proton [cytoplasm] | several | - | Slc25a2 | -
Arginine mitochondrial transport via ornithine carrier (reversible) | L-Arginine [mitochondrion] + Proton [cytoplasm] + 3.36799 prot_Q99ML6 [cytoplasm] => L-Arginine [cytoplasm] + Proton [mitochondrion] | several | - | Slc25a2 | -
Arginine mitochondrial transport via ornithine carrier | L-Arginine [cytoplasm] + Proton [mitochondrion] + 0.166675 prot_Q543E2 [cytoplasm] => L-Arginine [mitochondrion] + Proton [cytoplasm] | several | - | Slc25a15 | -
Arginine mitochondrial transport via ornithine carrier (reversible) | L-Arginine [mitochondrion] + Proton [cytoplasm] + 0.166675 prot_Q543E2 [cytoplasm] => L-Arginine [cytoplasm] + Proton [mitochondrion] | several | - | Slc25a15 | -
Mitochondrial Carrier (MC) TCDB:2.A.29.19.1 | L-Arginine [cytoplasm] + Proton [cytoplasm] + L-Lysine [mitochondrion] + 3.36799 prot_Q99ML6 [cytoplasm] => L-Arginine [mitochondrion] + Proton [mitochondrion] + L-Lysine [cytoplasm] | several | - | Slc25a2 | -
Mitochondrial Carrier (MC) TCDB:2.A.29.19.1 | L-Arginine [mitochondrion] + Proton [cytoplasm] + L-Lysine [cytoplasm] + 3.36799 prot_Q99ML6 [cytoplasm] => L-Arginine [cytoplasm] + Proton [mitochondrion] + L-Lysine [mitochondrion] | several | - | Slc25a2 | -
Mitochondrial Carrier (MC) TCDB:2.A.29.19.1 | L-Arginine [cytoplasm] + Proton [cytoplasm] + Ornithine [mitochondrion] + 3.36799 prot_Q99ML6 [cytoplasm] => L-Arginine [mitochondrion] + Proton [mitochondrion] + Ornithine [cytoplasm] | several | - | Slc25a2 | -
Mitochondrial Carrier (MC) TCDB:2.A.29.19.1 | L-Arginine [mitochondrion] + Proton [cytoplasm] + Ornithine [cytoplasm] + 3.36799 prot_Q99ML6 [cytoplasm] => L-Arginine [cytoplasm] + Proton [mitochondrion] + Ornithine [mitochondrion] | several | - | Slc25a2 | -
Mitochondrial Carrier (MC) TCDB:2.A.29.19.1 | L-Arginine [cytoplasm] + Proton [cytoplasm] + L-Histidine [mitochondrion] + 3.36799 prot_Q99ML6 [cytoplasm] => L-Arginine [mitochondrion] + Proton [mitochondrion] + L-Histidine [cytoplasm] | several | - | Slc25a2 | -
Mitochondrial Carrier (MC) TCDB:2.A.29.19.1 | L-Arginine [mitochondrion] + Proton [cytoplasm] + L-Histidine [cytoplasm] + 3.36799 prot_Q99ML6 [cytoplasm] => L-Arginine [cytoplasm] + Proton [mitochondrion] + L-Histidine [mitochondrion] | several | - | Slc25a2 | -
Mitochondrial Carrier (MC) TCDB:2.A.29.19.1 | L-Arginine [cytoplasm] + L-Citrulline [mitochondrion] + Proton [cytoplasm] + 2.88026 prot_Q99ML6 [cytoplasm] => L-Arginine [mitochondrion] + L-Citrulline [cytoplasm] + Proton [mitochondrion] | several | - | Slc25a2 | -
Mitochondrial Carrier (MC) TCDB:2.A.29.19.1 | L-Arginine [mitochondrion] + L-Citrulline [cytoplasm] + Proton [cytoplasm] + 2.88026 prot_Q99ML6 [cytoplasm] => L-Arginine [cytoplasm] + L-Citrulline [mitochondrion] + Proton [mitochondrion] | several | - | Slc25a2 | -
Citrulline transport via diffusion, mitochondria | L-Citrulline [mitochondrion] + 2.88026 prot_Q99ML6 [cytoplasm] => L-Citrulline [cytoplasm] | several | - | Slc25a2 | -
Citrulline transport via diffusion, mitochondria (reversible) | L-Citrulline [cytoplasm] + 2.88026 prot_Q99ML6 [cytoplasm] => L-Citrulline [mitochondrion] | several | - | Slc25a2 | -
Citrulline transport via diffusion, mitochondria | L-Citrulline [mitochondrion] + 0.203356 prot_Q543E2 [cytoplasm] => L-Citrulline [cytoplasm] | several | - | Slc25a15 | -
Citrulline transport via diffusion, mitochondria (reversible) | L-Citrulline [cytoplasm] + 0.203356 prot_Q543E2 [cytoplasm] => L-Citrulline [mitochondrion] | several | - | Slc25a15 | -
Ornithine mitochondrial transport exchange with citruline (reversible) | L-Citrulline [mitochondrion] + Proton [mitochondrion] + Ornithine [cytoplasm] + 0.203356 prot_Q543E2 [cytoplasm] => L-Citrulline [cytoplasm] + Proton [cytoplasm] + Ornithine [mitochondrion] | several | - | Slc25a15 | -
Ornithine mitochondrial transport exchange with citruline | L-Citrulline [cytoplasm] + Proton [cytoplasm] + Ornithine [mitochondrion] + 0.203356 prot_Q543E2 [cytoplasm] => L-Citrulline [mitochondrion] + Proton [mitochondrion] + Ornithine [cytoplasm] | several | - | Slc25a15 | -
Ornithine mitochondrial transport exchange with citruline (reversible) | L-Citrulline [mitochondrion] + Proton [mitochondrion] + Ornithine [cytoplasm] + 2.88026 prot_Q99ML6 [cytoplasm] => L-Citrulline [cytoplasm] + Proton [cytoplasm] + Ornithine [mitochondrion] | several | - | Slc25a2 | -
Ornithine mitochondrial transport exchange with citruline | L-Citrulline [cytoplasm] + Proton [cytoplasm] + Ornithine [mitochondrion] + 2.88026 prot_Q99ML6 [cytoplasm] => L-Citrulline [mitochondrion] + Proton [mitochondrion] + Ornithine [cytoplasm] | several | - | Slc25a2 | -
Mitochondrial Carrier (MC) TCDB:2.A.29.19.1 | L-Citrulline [mitochondrion] + Proton [cytoplasm] + L-Lysine [cytoplasm] + 2.88026 prot_Q99ML6 [cytoplasm] => L-Citrulline [cytoplasm] + Proton [mitochondrion] + L-Lysine [mitochondrion] | several | - | Slc25a2 | -
Mitochondrial Carrier (MC) TCDB:2.A.29.19.1 | L-Citrulline [cytoplasm] + Proton [cytoplasm] + L-Lysine [mitochondrion] + 2.88026 prot_Q99ML6 [cytoplasm] => L-Citrulline [mitochondrion] + Proton [mitochondrion] + L-Lysine [cytoplasm] | several | - | Slc25a2 | -
Mitochondrial Carrier (Mc) Tcdb:2.A.29.19.1 | L-Citrulline [mitochondrion] + Proton [cytoplasm] + Ornithine [cytoplasm] + 2.88026 prot_Q99ML6 [cytoplasm] => L-Citrulline [cytoplasm] + Proton [mitochondrion] + Ornithine [mitochondrion] | several | - | Slc25a2 | -
Mitochondrial Carrier (MC) TCDB:2.A.29.19.1 | L-Citrulline [cytoplasm] + Proton [cytoplasm] + L-Histidine [mitochondrion] + 2.88026 prot_Q99ML6 [cytoplasm] => L-Citrulline [mitochondrion] + Proton [mitochondrion] + L-Histidine [cytoplasm] | several | - | Slc25a2 | -
Mitochondrial Carrier (MC) TCDB:2.A.29.19.1 | L-Citrulline [mitochondrion] + Proton [cytoplasm] + L-Histidine [cytoplasm] + 2.88026 prot_Q99ML6 [cytoplasm] => L-Citrulline [cytoplasm] + Proton [mitochondrion] + L-Histidine [mitochondrion] | several | - | Slc25a2 | -
Mitochondrial Carrier (MC) TCDB:2.A.29.19.1 | Proton [cytoplasm] + L-Histidine [mitochondrion] + L-Lysine [cytoplasm] + 3.63948 prot_Q99ML6 [cytoplasm] => Proton [mitochondrion] + L-Histidine [cytoplasm] + L-Lysine [mitochondrion] | several | - | Slc25a2 | -
Histidine mitochondrial transport via proton symport | Proton [cytoplasm] + L-Histidine [cytoplasm] + 7.36736 prot_Q99ML6 [cytoplasm] => Proton [mitochondrion] + L-Histidine [mitochondrion] | several | - | Slc25a2 | -
Mitochondrial Carrier (MC) TCDB:2.A.29.19.1 | Proton [cytoplasm] + L-Histidine [mitochondrion] + Ornithine [cytoplasm] + 3.54506 prot_Q99ML6 [cytoplasm] => Proton [mitochondrion] + L-Histidine [cytoplasm] + Ornithine [mitochondrion] | several | - | Slc25a2 | -
Mitochondrial Carrier (MC) TCDB:2.A.29.19.1 | Proton [cytoplasm] + L-Histidine [cytoplasm] + L-Lysine [mitochondrion] + 3.63948 prot_Q99ML6 [cytoplasm] => Proton [mitochondrion] + L-Histidine [mitochondrion] + L-Lysine [cytoplasm] | several | - | Slc25a2 | -
Mitochondrial Carrier (MC) TCDB:2.A.29.19.1 | Proton [cytoplasm] + L-Histidine [mitochondrion] + 7.36736 prot_Q99ML6 [cytoplasm] => Proton [mitochondrion] + L-Histidine [cytoplasm] | several | - | Slc25a2 | -
Mitochondrial Carrier (MC) TCDB:2.A.29.19.1 | Proton [cytoplasm] + L-Histidine [cytoplasm] + Ornithine [mitochondrion] + 3.54506 prot_Q99ML6 [cytoplasm] => Proton [mitochondrion] + L-Histidine [mitochondrion] + Ornithine [cytoplasm] | several | - | Slc25a2 | -
Ornithine mitochondrial transport via proton antiport (reversible) | Proton [mitochondrion] + Ornithine [cytoplasm] + 3.54506 prot_Q99ML6 [cytoplasm] => Proton [cytoplasm] + Ornithine [mitochondrion] | several | - | Slc25a2 | -
Ornithine mitochondrial transport via proton antiport | Proton [cytoplasm] + Ornithine [mitochondrion] + 3.54506 prot_Q99ML6 [cytoplasm] => Proton [mitochondrion] + Ornithine [cytoplasm] | several | - | Slc25a2 | -
Ornithine mitochondrial transport via proton antiport (reversible) | Proton [mitochondrion] + Ornithine [cytoplasm] + 0.332983 prot_Q543E2 [cytoplasm] => Proton [cytoplasm] + Ornithine [mitochondrion] | several | - | Slc25a15 | -
Ornithine mitochondrial transport via proton antiport | Proton [cytoplasm] + Ornithine [mitochondrion] + 0.332983 prot_Q543E2 [cytoplasm] => Proton [mitochondrion] + Ornithine [cytoplasm] | several | - | Slc25a15 | -
Mitochondrial Carrier (MC) TCDB:2.A.29.19.1 | Proton [cytoplasm] + L-Lysine [mitochondrion] + Ornithine [cytoplasm] + 3.54506 prot_Q99ML6 [cytoplasm] => Proton [mitochondrion] + L-Lysine [cytoplasm] + Ornithine [mitochondrion] | several | - | Slc25a2 | -
Lysine mitochondrial transport via ornithine carrier | Proton [mitochondrion] + L-Lysine [cytoplasm] + 3.63948 prot_Q99ML6 [cytoplasm] => Proton [cytoplasm] + L-Lysine [mitochondrion] | several | - | Slc25a2 | -
Lysine mitochondrial transport via ornithine carrier (reversible) | Proton [cytoplasm] + L-Lysine [mitochondrion] + 3.63948 prot_Q99ML6 [cytoplasm] => Proton [mitochondrion] + L-Lysine [cytoplasm] | several | - | Slc25a2 | -
Lysine mitochondrial transport via ornithine carrier | Proton [mitochondrion] + L-Lysine [cytoplasm] + 0.390781 prot_Q543E2 [cytoplasm] => Proton [cytoplasm] + L-Lysine [mitochondrion] | several | - | Slc25a15 | -
Lysine mitochondrial transport via ornithine carrier (reversible) | Proton [cytoplasm] + L-Lysine [mitochondrion] + 0.390781 prot_Q543E2 [cytoplasm] => Proton [mitochondrion] + L-Lysine [cytoplasm] | several | - | Slc25a15 | -
Mitochondrial Carrier (MC) TCDB:2.A.29.19.1 | Proton [cytoplasm] + L-Lysine [cytoplasm] + Ornithine [mitochondrion] + 3.54506 prot_Q99ML6 [cytoplasm] => Proton [mitochondrion] + L-Lysine [mitochondrion] + Ornithine [cytoplasm] | several | - | Slc25a2 | -
Beta-alanine transport, mitochondria | Beta-Alanine [cytoplasm] => Beta-Alanine [mitochondrion] | several | - | - | -
Beta-alanine transport, mitochondria (reversible) | Beta-Alanine [mitochondrion] => Beta-Alanine [cytoplasm] | several | - | - | -
Intracellular Transport for Benzoyl-Glycine | N-Benzoylglycinate [mitochondrion] => N-Benzoylglycinate [cytoplasm] | several | - | - | -
Intracellular Transport for Benzoyl-Glycine (reversible) | N-Benzoylglycinate [cytoplasm] => N-Benzoylglycinate [mitochondrion] | several | - | - | -
(R)-3-Hydroxybutanoate mitochondrial transport via H+ symport | (R)-3-Hydroxybutyrate [cytoplasm] + Proton [cytoplasm] => (R)-3-Hydroxybutyrate [mitochondrion] + Proton [mitochondrion] | several | - | - | -
(R)-3-Hydroxybutanoate mitochondrial transport via H+ symport (reversible) | (R)-3-Hydroxybutyrate [mitochondrion] + Proton [mitochondrion] => (R)-3-Hydroxybutyrate [cytoplasm] + Proton [cytoplasm] | several | - | - | -
Biotin reversible transport via proton symport, mitochondria | Biotin [cytoplasm] + Proton [cytoplasm] + 37.9784 prot_P53986 [cytoplasm] => Biotin [mitochondrion] + Proton [mitochondrion] | several | - | Slc16a1 | -
Biotin reversible transport via proton symport, mitochondria (reversible) | Biotin [mitochondrion] + Proton [mitochondrion] + 37.9784 prot_P53986 [cytoplasm] => Biotin [cytoplasm] + Proton [cytoplasm] | several | - | Slc16a1 | -
Butyrate mitochondrial transport via proton symport, reversible | Butyrate [cytoplasm] + Proton [cytoplasm] + 3.05559 prot_P53986 [cytoplasm] => Butyrate [mitochondrion] + Proton [mitochondrion] | several | - | Slc16a1 | -
Butyrate mitochondrial transport via proton symport, reversible (reversible) | Butyrate [mitochondrion] + Proton [mitochondrion] + 3.05559 prot_P53986 [cytoplasm] => Butyrate [cytoplasm] + Proton [cytoplasm] | several | - | Slc16a1 | -
Intracellular Transport of Benzoate | Benzoate [cytoplasm] => Benzoate [mitochondrion] | several | - | - | -
Intracellular Transport of Benzoate (reversible) | Benzoate [mitochondrion] => Benzoate [cytoplasm] | several | - | - | -
Transport of N-Acetylmethionine, Intracellular | N-Acetylmethionine [cytoplasm] => N-Acetylmethionine [mitochondrion] | several | - | - | -
Transport of N-Acetylmethionine, Intracellular (reversible) | N-Acetylmethionine [mitochondrion] => N-Acetylmethionine [cytoplasm] | several | - | - | -
Transport of Prostaglandin A2, Intracellular | Prostaglandin-A2 [mitochondrion] => Prostaglandin-A2 [cytoplasm] | several | - | - | -
Transport of Prostaglandin A2, Intracellular (reversible) | Prostaglandin-A2 [cytoplasm] => Prostaglandin-A2 [mitochondrion] | several | - | - | -
Intracellular transport | Cytidine-5'-Diphosphate-Diacylglycerol [cytoplasm] => Cytidine-5'-Diphosphate-Diacylglycerol [mitochondrion] | several | - | - | -
Intracellular transport (reversible) | Cytidine-5'-Diphosphate-Diacylglycerol [mitochondrion] => Cytidine-5'-Diphosphate-Diacylglycerol [cytoplasm] | several | - | - | -
Choline transport via diffusion (cytosol to mitochondria) | Choline [cytoplasm] => Choline [mitochondrion] | several | - | - | -
Choline transport via diffusion (cytosol to mitochondria) (reversible) | Choline [mitochondrion] => Choline [cytoplasm] | several | - | - | -
Cholesterol intracellular transport | Cholesterol [lysosome] + 15.0893 prot_Q544C3 [cytoplasm] => Cholesterol [mitochondrion] | several | - | Stard3 | -
Cholesterol intracellular transport (reversible) | Cholesterol [mitochondrion] + 15.0893 prot_Q544C3 [cytoplasm] => Cholesterol [lysosome] | several | - | Stard3 | -
Cholesterol intracellular transport (reversible) | Cholesterol [mitochondrion] => Cholesterol [endoplasmic_reticulum] | several | - | - | -
Cholesterol intracellular transport | Cholesterol [endoplasmic_reticulum] => Cholesterol [mitochondrion] | several | - | - | -
Cholesterol intracellular transport (reversible) | Cholesterol [mitochondrion] => Cholesterol [cytoplasm] | several | - | - | -
Cholesterol intracellular transport | Cholesterol [cytoplasm] => Cholesterol [mitochondrion] | several | - | - | -
Cortisol intracellular transport | Cortisol [cytoplasm] => Cortisol [mitochondrion] | several | - | - | -
Cortisol intracellular transport (reversible) | Cortisol [mitochondrion] => Cortisol [cytoplasm] | several | - | - | -
Corticosterone intracellular transport | Corticosterone [cytoplasm] => Corticosterone [mitochondrion] | several | - | - | -
Corticosterone intracellular transport (reversible) | Corticosterone [mitochondrion] => Corticosterone [cytoplasm] | several | - | - | -
Cyanide transport via diffusion (mitochondrial) | Hydrogen Cyanide [cytoplasm] => Hydrogen Cyanide [mitochondrion] | several | - | - | -
Cyanide transport via diffusion (mitochondrial) (reversible) | Hydrogen Cyanide [mitochondrion] => Hydrogen Cyanide [cytoplasm] | several | - | - | -
Cytidine facilated transport in mitochondria | Cytidine [cytoplasm] + 3.88587 prot_A8VP81 [cytoplasm] => Cytidine [mitochondrion] | several | - | Slc29a1 | -
Cytidine facilated transport in mitochondria (reversible) | Cytidine [mitochondrion] + 3.88587 prot_A8VP81 [cytoplasm] => Cytidine [cytoplasm] | several | - | Slc29a1 | -
DCMPtm | Deoxycytidylic Acid [mitochondrion] => Deoxycytidylic Acid [cytoplasm] | several | - | - | -
DCMPtm (reversible) | Deoxycytidylic Acid [cytoplasm] => Deoxycytidylic Acid [mitochondrion] | several | - | - | -
Deoxycytidine facilated transport in mitochondria | Deoxycytidine [cytoplasm] + 4.68406 prot_A8VP81 [cytoplasm] => Deoxycytidine [mitochondrion] | several | - | Slc29a1 | -
Deoxycytidine facilated transport in mitochondria (reversible) | Deoxycytidine [mitochondrion] + 4.68406 prot_A8VP81 [cytoplasm] => Deoxycytidine [cytoplasm] | several | - | Slc29a1 | -
Deoxycytidine facilated transport in mitochondria | Deoxycytidine [cytoplasm] + 1.14901 prot_A0A494BAC3 [cytoplasm] => Deoxycytidine [mitochondrion] | several | - | Slc29a2 | -
Deoxycytidine facilated transport in mitochondria (reversible) | Deoxycytidine [mitochondrion] + 1.14901 prot_A0A494BAC3 [cytoplasm] => Deoxycytidine [cytoplasm] | several | - | Slc29a2 | -
Lipid, flip-flop intracellular transport | All Trans Decaprenyl Diphosphate [cytoplasm] => All Trans Decaprenyl Diphosphate [mitochondrion] | several | - | - | -